Path2Models BMID000000140769: Zeatin biosynthesis
Organism: Shigella flexneri 2a str. 2457T
2 reactions and 1 gene.
The model assigns no subsystems; reactions are grouped by the KEGG pathway of their KEGG reaction, so a group may be only a fragment of its pathway. Arrows are two-way because the pipeline did not curate directions.

1. delta2-isopentenyl-diphosphate:tRNA isopentenyltransferase, EC 2.5.1.75, 2.5.1.8
   Dimethylallyl diphosphate + polynucleotide <=> diphosphate(3-) + tRNA containing 6-isopentenyladenosine  (intracellular)
   Genes: S4594

2. R08078
   cis-zeatin riboside monophosphate <=> cis-prenyl-tRNA  (intracellular)